AGORA2 Staphylococcus aureus subsp aureus ECT R 2: Aminosugar metabolism
Organism: Staphylococcus aureus subsp aureus ECT R 2
13 reactions and 15 genes.

reaction | equation | compartment | EC | gene rule | PMID
N-Acetylneuraminate lyase | N-acetylneuraminate → N-acetyl-D-mannosamine + Pyruvate | cytosol | 4.1.3.3 | ECTR2_RS01455 | -
N-Acetyl-D-Mannosamine Kinase | N-acetyl-D-mannosamine + ATP → N-acetyl-D-mannosamine 6-phosphate(2-) + ADP + H+ | cytosol | 2.7.1.60 | ECTR2_RS01460 | -
N-acetylmannosamine 6-phosphate epimerase | N-acetyl-D-mannosamine 6-phosphate(2-) ⇌ N-acetyl-D-glucosamine 6-phosphate(2-) | cytosol | 5.1.3.9 | ECTR2_RS01470 | -
N-Acetylglucosamine-6-Phosphate Deacetylase | N-acetyl-D-glucosamine 6-phosphate(2-) + H2O → Acetate + D-Glucosamine 6-phosphate | cytosol | 3.5.1.25 | ECTR2_RS03435 | -
Glucosamine-6-Phosphate Deaminase | D-Glucosamine 6-phosphate + H2O → D-Fructose 6-phosphate + Ammonium | cytosol | 3.5.99.6 | ECTR2_RS02760 | -
Glutamine-Fructose-6-Phosphate Transaminase | D-Fructose 6-phosphate + L-glutamine → D-Glucosamine 6-phosphate + L-glutamate | cytosol | 2.6.1.16 | 889933.4.1942.peg | -
UDP-N-acetyl-D-glucosamine 2-epimerase (Hydrolysis) | H2O + UDP-N-acetyl-alpha-D-glucosamine(2-) ⇌ N-acetyl-D-mannosamine + H+ + UDP | cytosol | 3.2.1.183, 5.1.3.14, 5.1.3.7 | ECTR2_RS00595 or ECTR2_RS10490 | -
UDP-N-Acetylglucosamine Diphosphorylase | N-Acetyl-D-glucosamine 1-phosphate + H+ + UTP → Diphosphate + UDP-N-acetyl-alpha-D-glucosamine(2-) | cytosol | 2.7.7.23 | 889933.4.432_5_4.peg | -
UDP-N-acetylglucosamine 2-epimerase | UDP-N-acetyl-alpha-D-glucosamine(2-) ⇌ UDP-N-acetyl-D-mannosamine | cytosol | 5.1.3.14 | ECTR2_RS10490 or ECTR2_RS00595 | -
beta-1,4-N-acetylmannosaminyltransferase | UDP-N-acetyl-D-mannosamine + Undecaprenyl diphospho N-acetyl-glucosamine ⇌ N-Acetyl-beta-D-mannosaminyl-1,4-N-acetyl-D- glucosaminyldiphosphoundecaprenol + H+ + UDP | cytosol | 2.4.1.187 | ECTR2_RS03095 | -
UDP-N-acetyl-D-mannosamine oxidoreductase | H2O + 2 NAD+ + UDP-N-acetyl-D-mannosamine → 3 H+ + 2 NADH + UDP-N-acetyl-D-mannosaminouronate | cytosol | 1.1.1.336 | ECTR2_RS00635 | -
UDP-N-Acetylglucosamine 4-Epimerase | UDP-N-acetyl-alpha-D-glucosamine(2-) ⇌ UDP-N-acetyl-D-galactosamine(2-) | cytosol | 5.1.3.7 | ECTR2_RS00630 or ECTR2_RS00455 | -
UDP-N-acetylglucosamine 1-carboxyvinyltransferase (EC 2.5.1.7) | Phosphoenolpyruvate + UDP-N-acetyl-alpha-D-glucosamine(2-) ⇌ phosphate + UDP-N-acetyl-3-O-(1-carboxyvinyl)-D-glucosamine | cytosol | 2.5.1.7 | ECTR2_RS10555 or ECTR2_RS10430 | -